AGORA2 Helicobacter pylori Hp A 6: Heme synthesis
Organism: Helicobacter pylori Hp A 6
8 reactions and 8 genes.
Reactions are grouped by the subsystem they have in other AGORA2 strains.

reaction | equation | compartment | EC | gene rule | PMID
FCLTc: Ferrochelatase, Cytosol | Fe2+ + Protoporphyrin => 2 proton + Protoheme | cytoplasm | - | DV51_RS04565 | -
G1SAT: glutamate-1-semialdehyde aminotransferase | L-Glutamate 1-semialdehyde <=> 5-Amino-4-oxopentanoate | cytoplasm | 5.4.3.8 | DV51_RS04240 | -
PPBNGS: Porphobilinogen Synthase | 2 5-Amino-4-oxopentanoate => 2 Water + proton + Porphobilinogen | cytoplasm | 4.2.1.24 | DV51_RS03540 | -
HMBS: Hydroxymethylbilane Synthase | Water + 4 Porphobilinogen => Hydroxymethylbilane + 4 Ammonium | cytoplasm | 2.5.1.61, 4.3.1.8 | DV51_RS03895 | -
UPP3S: Uroporphyrinogen-Iii Synthase | Hydroxymethylbilane => Water + Uroporphyrinogen III | cytoplasm | 4.2.1.75 | DV51_RS08695 or WP_001207036.1 | -
UPPDC1: Uroporphyrinogen Decarboxylase (Uroporphyrinogen Iii) | 4 proton + Uroporphyrinogen III => 4 Carbon dioxide + Coproporphyrinogen III | cytoplasm | 4.1.1.37 | DV51_RS05520 | -
CPPPGO: Coproporphyrinogen Oxidase (O2 Required) | Coproporphyrinogen III + 2 proton + O2 => 2 Carbon dioxide + 2 Water + Protoporphyrinogen IX | cytoplasm | 1.3.3.3 | DV51_RS08705 | -
UPPDC2b: uroporphyrinogen decarboxylase (uroporphyrinogen I) | UroporphyrinogenI + 4 proton => 4 Carbon dioxide + Coproporphyrinogen I | cytoplasm | 4.1.1.37 | DV51_RS05520 | -

Genes: DV51_RS08705, DV51_RS04565, DV51_RS04240, DV51_RS03895, DV51_RS03540, DV51_RS08695, WP_001207036.1, DV51_RS05520